A KEGG organism pathway
Organism: Klebsiella africana (Prokaryotes > Bacteria > Enterobacteria > Klebsiella) (part 3 of 3)
Projected from a reference pathway through KEGG orthologs, so not all of it need apply to this organism.

[Further reactions]
- (R)-Lactate <=> Pyruvate. (R)-Lactate + NAD+ <=> Pyruvate + NADH + H+ (R00704, EC 1.1.1.28). Catalysed by D-lactate dehydrogenase (quinone): dld (LGL98_07965); D-lactate dehydrogenase: LGL98_14020.
- Ethanol <=> Acetaldehyde. Ethanol + NADP+ <=> Acetaldehyde + NADPH + H+ (R00746, EC 1.1.1.2). Catalysed by alcohol/geraniol dehydrogenase (NADP+): LGL98_22245; alcohol dehydrogenase (NADP+): LGL98_00410.
- Ethanol <=> Acetaldehyde. Ethanol + NAD+ <=> Acetaldehyde + NADH + H+ (R00754, EC 1.1.1.1). Catalysed by alcohol dehydrogenase: LGL98_10775, fucO (LGL98_24635); S-(hydroxymethyl)glutathione dehydrogenase / alcohol dehydrogenase: LGL98_11210; alcohol dehydrogenase: eutG (LGL98_06740); acetaldehyde dehydrogenase / alcohol dehydrogenase: adhE; alcohol dehydrogenase, propanol-preferring: adhP (LGL98_11735).
- D-Fructose 1-phosphate <=> Glycerone phosphate. D-Fructose 1-phosphate <=> Glycerone phosphate + D-Glyceraldehyde (R02568, EC 4.1.2.13). Catalysed by fructose-bisphosphate aldolase, class II: fbaA, fba, LGL98_24690; fructose-bisphosphate aldolase, class I: fbaB.
- D-Glucose 1-phosphate <=> alpha-D-Glucose. D-Glucose 1-phosphate + H2O <=> alpha-D-Glucose + Orthophosphate (R00947, EC 3.1.3.10). Catalysed by glucose-1-phosphatase: agp (LGL98_16090); glucose-1-phosphatase: yihX (LGL98_24770).
- alpha-D-Glucose <=> beta-D-Glucose (R01602, EC 5.1.3.3). Catalysed by aldose 1-epimerase: galM (LGL98_17460), LGL98_24800.
- D-Glucono-1,5-lactone <=> D-Gluconic acid. D-Glucono-1,5-lactone + H2O <=> D-Gluconic acid (R01519, EC 3.1.1.17). Catalysed by gluconolactonase: LGL98_00610.
- beta-D-Glucose <=> beta-D-Glucose 6-phosphate. ATP + beta-D-Glucose <=> ADP + beta-D-Glucose 6-phosphate (R01600, EC 2.7.1.2). Catalysed by glucokinase: glk (LGL98_06995).
- alpha-D-Glucose <=> alpha-D-Glucose 6-phosphate. ATP + alpha-D-Glucose <=> ADP + alpha-D-Glucose 6-phosphate (R01786, EC 2.7.1.2). Catalysed by glucokinase: glk.
- D-Glucose 1-phosphate <=> alpha-D-Glucose 6-phosphate (R00959, EC 5.4.2.2). Catalysed by phosphoglucomutase: pgm (LGL98_17725).
- Butanal <=> Butanoyl-CoA. Butanal + CoA + NAD+ <=> Butanoyl-CoA + NADH + H+ (R01172, EC 1.2.1.10). Catalysed by acetaldehyde dehydrogenase / alcohol dehydrogenase: adhE.
- myo-Inositol <=> 2,4,6/3,5-Pentahydroxycyclohexanone. myo-Inositol + NAD+ <=> 2,4,6/3,5-Pentahydroxycyclohexanone + NADH + H+ (R01183, EC 1.1.1.18). Catalysed by myo-inositol 2-dehydrogenase / D-chiro-inositol 1-dehydrogenase: LGL98_18795, LGL98_22285.
- 2,4,6/3,5-Pentahydroxycyclohexanone <=> 3D-3,5/4-Trihydroxycyclohexane-1,2-dione. 2,4,6/3,5-Pentahydroxycyclohexanone <=> 3D-3,5/4-Trihydroxycyclohexane-1,2-dione + H2O (R02782, EC 4.2.1.44). Catalysed by inosose dehydratase: LGL98_12070, iolE (LGL98_18815), iolE (LGL98_22275).
- 3D-3,5/4-Trihydroxycyclohexane-1,2-dione <=> 5-Deoxy-D-glucuronate. 3D-3,5/4-Trihydroxycyclohexane-1,2-dione + H2O <=> 5-Deoxy-D-glucuronate (R08603, EC 3.7.1.22). Catalysed by 3D-(3,5/4)-trihydroxycyclohexane-1,2-dione acylhydrolase (decyclizing): iolD (LGL98_22290).
- 5-Deoxy-D-glucuronate <=> 2-Deoxy-5-keto-D-gluconic acid (R08503, EC 5.3.1.30). Catalysed by 5-deoxy-glucuronate isomerase: iolB (LGL98_22310).
- 2-Deoxy-5-keto-D-gluconic acid <=> 2-Deoxy-5-keto-D-gluconic acid 6-phosphate. 2-Deoxy-5-keto-D-gluconic acid + ATP <=> 2-Deoxy-5-keto-D-gluconic acid 6-phosphate + ADP (R05661, EC 2.7.1.92). Catalysed by 5-dehydro-2-deoxygluconokinase: iolC (LGL98_22295).
- Benzoyl phosphate <=> Benzoate. Benzoyl phosphate + H2O <=> Benzoate + Orthophosphate (R01421, EC 3.6.1.7). Catalysed by acylphosphatase: yccX (LGL98_16275).
- D-Glucuronate <=> D-Fructuronate (R01482, EC 5.3.1.12). Catalysed by glucuronate isomerase: uxaC.
- Pyridoxine <=> Pyridoxal. Pyridoxine + NADP+ <=> Pyridoxal + NADPH + H+ (R01708, EC 1.1.1.65). Catalysed by pyridoxine 4-dehydrogenase: LGL98_04255.
- Pyridoxamine <=> Pyridoxal. Pyridoxamine + H2O + Oxygen <=> Pyridoxal + Ammonia + Hydrogen peroxide (R01710, EC 1.4.3.5). Catalysed by pyridoxamine 5'-phosphate oxidase: pdxH (LGL98_11100).
- Pyridoxine <=> Pyridoxal. Pyridoxine + Oxygen <=> Pyridoxal + Hydrogen peroxide (R01711, EC 1.4.3.5). Catalysed by pyridoxamine 5'-phosphate oxidase: pdxH.
- L-Homoserine <=> O-Phospho-L-homoserine. ATP + L-Homoserine <=> ADP + O-Phospho-L-homoserine (R01771, EC 2.7.1.39). Catalysed by homoserine kinase: thrB (LGL98_21400).
- O-Phospho-L-homoserine <=> L-Threonine. O-Phospho-L-homoserine + H2O <=> L-Threonine + Orthophosphate (R01466, EC 4.2.3.1). Catalysed by threonine synthase: thrC (LGL98_21395).
- L-Threonine <=> Glycine. L-Threonine <=> Glycine + Acetaldehyde (R00751, EC 4.1.2.48). Catalysed by threonine aldolase: ltaE (LGL98_16760).
- L-Homoserine <=> L-Aspartate 4-semialdehyde. L-Homoserine + NAD+ <=> L-Aspartate 4-semialdehyde + NADH + H+ (R01773, EC 1.1.1.3). Catalysed by bifunctional aspartokinase / homoserine dehydrogenase 1: thrA; bifunctional aspartokinase / homoserine dehydrogenase 2: LGL98_24495.
- L-Homoserine <=> L-Aspartate 4-semialdehyde. L-Homoserine + NADP+ <=> L-Aspartate 4-semialdehyde + NADPH + H+ (R01775, EC 1.1.1.3). Catalysed by bifunctional aspartokinase / homoserine dehydrogenase 1: thrA; bifunctional aspartokinase / homoserine dehydrogenase 2: LGL98_24495.
- L-Homoserine <=> O-Succinyl-L-homoserine. Succinyl-CoA + L-Homoserine <=> CoA + O-Succinyl-L-homoserine (R01777, EC 2.3.1.46). Catalysed by homoserine O-succinyltransferase/O-acetyltransferase: metA (LGL98_23700).
- Pectin <=> Pectate. Pectin + n H2O <=> n Methanol + Pectate (R02362, EC 3.1.1.11). Catalysed by pectinesterase: LGL98_17335.
- 4-(4-Deoxy-alpha-D-gluc-4-enuronosyl)-D-galacturonate <=> 5-Dehydro-4-deoxy-D-glucuronate. 4-(4-Deoxy-alpha-D-gluc-4-enuronosyl)-D-galacturonate <=> 2 5-Dehydro-4-deoxy-D-glucuronate (R04382, EC 4.2.2.6). Catalysed by oligogalacturonide lyase: LGL98_04285.
- L-Rhamnose <=> L-Rhamnulose (R02437, EC 5.3.1.14). Catalysed by L-rhamnose isomerase: rhaA (LGL98_24605).
- L-Rhamnulose <=> L-Rhamnulose 1-phosphate. ATP + L-Rhamnulose <=> ADP + L-Rhamnulose 1-phosphate (R03014, EC 2.7.1.5). Catalysed by rhamnulokinase: rhaB (LGL98_24600).
- L-Rhamnulose 1-phosphate <=> (S)-Lactaldehyde + Glycerone phosphate. L-Rhamnulose 1-phosphate <=> Glycerone phosphate + (S)-Lactaldehyde (R02263, EC 4.1.2.19). Catalysed by rhamnulose-1-phosphate aldolase: rhaD (LGL98_24610).
- (S)-Lactaldehyde <=> (S)-Lactate. (S)-Lactaldehyde + NAD+ + H2O <=> (S)-Lactate + NADH + H+ (R01446, EC 1.2.1.22). Catalysed by lactaldehyde dehydrogenase / glycolaldehyde dehydrogenase: aldA.
- (S)-Lactate <=> Pyruvate. (S)-Lactate + NAD+ <=> Pyruvate + NADH + H+ (R00703, EC 1.1.1.27). Catalysed by L-lactate dehydrogenase: LGL98_13020.
- L-Rhamnonate <=> 2-Dehydro-3-deoxy-L-rhamnonate. L-Rhamnonate <=> 2-Dehydro-3-deoxy-L-rhamnonate + H2O (R03774, EC 4.2.1.90). Catalysed by L-rhamnonate dehydratase: rhmD (LGL98_07520).
- 2-Dehydro-3-deoxy-L-rhamnonate <=> (S)-Lactaldehyde. 2-Dehydro-3-deoxy-L-rhamnonate <=> (S)-Lactaldehyde + Pyruvate (R02261, EC 4.1.2.53). Catalysed by 2-dehydro-3-deoxy-L-rhamnonate aldolase: yfaU (LGL98_07530).
- D-Mannonate <=> D-Fructuronate. D-Mannonate + NAD+ <=> D-Fructuronate + NADH + H+ (R02454, EC 1.1.1.57). Catalysed by fructuronate reductase: LGL98_13275.
- epsilon-Caprolactone <=> 6-Hydroxyhexanoic acid. epsilon-Caprolactone + H2O <=> 6-Hydroxyhexanoic acid (R03751, EC 3.1.1.17). Catalysed by gluconolactonase: LGL98_00610.
- 4-Hydroxyphenylacetate <=> 3,4-Dihydroxyphenylacetate. 4-Hydroxyphenylacetate + Oxygen + NADH + H+ <=> 3,4-Dihydroxyphenylacetate + NAD+ + H2O (R02698, EC 1.14.14.9). Catalysed by 4-hydroxyphenylacetate 3-monooxygenase: hpaB (LGL98_21845); flavin reductase (NADH): LGL98_21850.
- N-Succinyl-LL-2,6-diaminoheptanedioate <=> LL-2,6-Diaminoheptanedioate. N-Succinyl-LL-2,6-diaminoheptanedioate + H2O <=> Succinate + LL-2,6-Diaminoheptanedioate (R02734, EC 3.5.1.18). Catalysed by succinyl-diaminopimelate desuccinylase: dapE (LGL98_06645).
- LL-2,6-Diaminoheptanedioate <=> meso-2,6-Diaminoheptanedioate (R02735, EC 5.1.1.7). Catalysed by diaminopimelate epimerase: dapF (LGL98_24125).
- meso-2,6-Diaminoheptanedioate <=> L-Lysine. meso-2,6-Diaminoheptanedioate <=> L-Lysine + CO2 (R00451, EC 4.1.1.20). Catalysed by diaminopimelate decarboxylase: lysA (LGL98_04360).
- Oxamate + Carbamoyl phosphate <=> Oxalureate. Carbamoyl phosphate + Oxamate <=> Orthophosphate + Oxalureate (R02937, EC 2.1.3.5). Catalysed by oxamate carbamoyltransferase: LGL98_12225.
- L-Fucose <=> L-Fuculose (R03163, EC 5.3.1.25, 5.3.1.3). Catalysed by L-fucose/D-arabinose isomerase: fucI (LGL98_04800).
- L-Fuculose <=> L-Fuculose 1-phosphate. ATP + L-Fuculose <=> ADP + L-Fuculose 1-phosphate (R03241, EC 2.7.1.51). Catalysed by L-fuculokinase: fucK (LGL98_04795).
- L-Fuculose 1-phosphate <=> (S)-Lactaldehyde + Glycerone phosphate. L-Fuculose 1-phosphate <=> Glycerone phosphate + (S)-Lactaldehyde (R02262, EC 4.1.2.17). Catalysed by L-fuculose-phosphate aldolase: fucA (LGL98_04810).
- D-Fructose <=> D-Fructose 1-phosphate. Protein N(pi)-phospho-L-histidine + D-Fructose <=> Protein histidine + D-Fructose 1-phosphate (R03232, EC 2.7.1.202). Catalysed by fructose PTS system EIIA component: LGL98_12420; fructose PTS system EIIB component: LGL98_12425; fructose PTS system EIIBC or EIIC component: LGL98_02915, fruA (LGL98_07790), LGL98_12430.
- 2-Carboxy-2,5-dihydro-5-oxofuran-2-acetate <=> 3-Carboxy-cis,cis-muconate (R03307, EC 5.5.1.2). Catalysed by 3-carboxy-cis,cis-muconate cycloisomerase: LGL98_13505.
- 2-Carboxy-2,5-dihydro-5-oxofuran-2-acetate <=> 2-Oxo-2,3-dihydrofuran-5-acetate. 2-Carboxy-2,5-dihydro-5-oxofuran-2-acetate <=> 2-Oxo-2,3-dihydrofuran-5-acetate + CO2 (R03470, EC 4.1.1.44). Catalysed by 4-carboxymuconolactone decarboxylase: LGL98_04045, LGL98_12965, pcaC (LGL98_13495), LGL98_24490.
- D-Allose 6-phosphate <=> D-Allulose 6-phosphate (R09030, EC 5.3.1.6). Catalysed by ribose 5-phosphate isomerase B: rpiB.
- Geraniol <=> Geranial. Geraniol + NADP+ <=> Geranial + NADPH + H+ (R03581, EC 1.1.1.183). Catalysed by alcohol/geraniol dehydrogenase (NADP+): LGL98_22245.
- 7-Methyl-3-oxo-6-octenoyl-CoA <=> 5-Methylhex-4-enoyl-CoA + Acetyl-CoA. 7-Methyl-3-oxo-6-octenoyl-CoA + CoA <=> 5-Methylhex-4-enoyl-CoA + Acetyl-CoA (R08091, EC 2.3.1.16). Catalysed by acetyl-CoA acyltransferase: fadI, fadA.
- (2E)-5-Methylhexa-2,4-dienoyl-CoA <=> 3-Hydroxy-5-methylhex-4-enoyl-CoA. (2E)-5-Methylhexa-2,4-dienoyl-CoA + H2O <=> 3-Hydroxy-5-methylhex-4-enoyl-CoA (R08093, EC 4.2.1.17). Catalysed by enoyl-CoA hydratase: LGL98_13940; 3-hydroxyacyl-CoA dehydrogenase / enoyl-CoA hydratase / 3-hydroxybutyryl-CoA epimerase: fadJ; 3-hydroxyacyl-CoA dehydrogenase / enoyl-CoA hydratase / 3-hydroxybutyryl-CoA epimerase / enoyl-CoA isomerase: fadB.
- 3-Hydroxy-5-methylhex-4-enoyl-CoA <=> 5-Methyl-3-oxo-4-hexenoyl-CoA. 3-Hydroxy-5-methylhex-4-enoyl-CoA + NAD+ <=> 5-Methyl-3-oxo-4-hexenoyl-CoA + NADH + H+ (R08094, EC 1.1.1.35). Catalysed by 3-hydroxyacyl-CoA dehydrogenase / enoyl-CoA hydratase / 3-hydroxybutyryl-CoA epimerase: fadJ; 3-hydroxyacyl-CoA dehydrogenase / enoyl-CoA hydratase / 3-hydroxybutyryl-CoA epimerase / enoyl-CoA isomerase: fadB.
- 5-Methyl-3-oxo-4-hexenoyl-CoA <=> 3-Methylcrotonyl-CoA. 5-Methyl-3-oxo-4-hexenoyl-CoA + CoA <=> 3-Methylcrotonyl-CoA + Acetyl-CoA (R08095, EC 2.3.1.16). Catalysed by acetyl-CoA acyltransferase: fadI, fadA.
- 2-Aminoethylphosphonate <=> Phosphonoacetaldehyde. 2-Aminoethylphosphonate + Pyruvate <=> Phosphonoacetaldehyde + L-Alanine (R04152, EC 2.6.1.37). Catalysed by 2-aminoethylphosphonate-pyruvate transaminase: phnW (LGL98_00205).
- O-Phospho-L-serine <=> 3-Phosphonooxypyruvate. O-Phospho-L-serine + 2-Oxoglutarate <=> 3-Phosphonooxypyruvate + L-Glutamate (R04173, EC 2.6.1.52). Catalysed by phosphoserine aminotransferase: serC (LGL98_16600).
- 2,3,4,5-Tetrahydrodipicolinate <=> (2S,4S)-4-Hydroxy-2,3,4,5-tetrahydrodipicolinate. 2,3,4,5-Tetrahydrodipicolinate + NAD+ + H2O <=> (2S,4S)-4-Hydroxy-2,3,4,5-tetrahydrodipicolinate + NADH + H+ (R04198, EC 1.17.1.8). Catalysed by 4-hydroxy-tetrahydrodipicolinate reductase: dapB (LGL98_21275).
- 2,3,4,5-Tetrahydrodipicolinate <=> (2S,4S)-4-Hydroxy-2,3,4,5-tetrahydrodipicolinate. 2,3,4,5-Tetrahydrodipicolinate + NADP+ + H2O <=> (2S,4S)-4-Hydroxy-2,3,4,5-tetrahydrodipicolinate + NADPH + H+ (R04199, EC 1.17.1.8). Catalysed by 4-hydroxy-tetrahydrodipicolinate reductase: dapB.
- 3-Chloro-cis,cis-muconate <=> Protoanemonin. 3-Chloro-cis,cis-muconate <=> Protoanemonin + Hydrochloric acid + CO2 (R05390, EC 5.5.1.1). Catalysed by muconate cycloisomerase: LGL98_11625.
- Protoanemonin <=> cis-Acetylacrylate. Protoanemonin + H2O <=> cis-Acetylacrylate (R05510, EC 3.1.1.45). Catalysed by carboxymethylenebutenolidase: LGL98_03590, LGL98_24035.
- 2,3,4,5-Tetrahydrodipicolinate <=> N-Succinyl-2-L-amino-6-oxoheptanedioate. Succinyl-CoA + 2,3,4,5-Tetrahydrodipicolinate + H2O <=> CoA + N-Succinyl-2-L-amino-6-oxoheptanedioate (R04365, EC 2.3.1.117). Catalysed by 2,3,4,5-tetrahydropyridine-2,6-dicarboxylate N-succinyltransferase: dapD (LGL98_20520).
- N-Succinyl-LL-2,6-diaminoheptanedioate <=> N-Succinyl-2-L-amino-6-oxoheptanedioate. N-Succinyl-LL-2,6-diaminoheptanedioate + 2-Oxoglutarate <=> N-Succinyl-2-L-amino-6-oxoheptanedioate + L-Glutamate (R04475, EC 2.6.1.17). Catalysed by acetylornithine/N-succinyldiaminopimelate aminotransferase: LGL98_01890.
- (1E,3E)-4-Hydroxybuta-1,3-diene-1,2,4-tricarboxylate <=> (1E)-4-Oxobut-1-ene-1,2,4-tricarboxylate. (1E)-4-Oxobut-1-ene-1,2,4-tricarboxylate <=> (1E,3E)-4-Hydroxybuta-1,3-diene-1,2,4-tricarboxylate (R07839, EC 5.3.2.8). Catalysed by 4-oxalomesaconate tautomerase: LGL98_00285.
- cis-4-Carboxymethylenebut-2-en-4-olide <=> 2-Maleylacetate. cis-4-Carboxymethylenebut-2-en-4-olide + H2O <=> 2-Maleylacetate (R03893, EC 3.1.1.45). Catalysed by carboxymethylenebutenolidase: LGL98_03590, LGL98_24035.
- 4-Methylmuconolactone <=> 3-Methyl-cis,cis-hexadienedioate (R05300, EC 5.5.1.1). Catalysed by muconate cycloisomerase: LGL98_11625.
- trans-3-Chloro-2-propene-1-ol <=> trans-3-Chloroallyl aldehyde. trans-3-Chloro-2-propene-1-ol + NAD+ <=> trans-3-Chloroallyl aldehyde + NADH + H+ (R05233, EC 1.1.1.1). Catalysed by alcohol dehydrogenase: LGL98_10775, fucO; S-(hydroxymethyl)glutathione dehydrogenase / alcohol dehydrogenase: LGL98_11210; acetaldehyde dehydrogenase / alcohol dehydrogenase: adhE; alcohol dehydrogenase, propanol-preferring: adhP.
- cis-3-Chloro-2-propene-1-ol <=> cis-3-Chloroallyl aldehyde. cis-3-Chloro-2-propene-1-ol + NAD+ <=> cis-3-Chloroallyl aldehyde + NADH + H+ (R05234, EC 1.1.1.1). Catalysed by alcohol dehydrogenase: LGL98_10775, fucO; S-(hydroxymethyl)glutathione dehydrogenase / alcohol dehydrogenase: LGL98_11210; acetaldehyde dehydrogenase / alcohol dehydrogenase: adhE; alcohol dehydrogenase, propanol-preferring: adhP.
- Phenylacetaldehyde <=> Phenylacetic acid. Phenylacetaldehyde + NAD+ + H2O <=> Phenylacetic acid + NADH + H+ (R02536, EC 1.2.1.39). Catalysed by phenylacetaldehyde dehydrogenase: LGL98_13990, LGL98_18625.
- Benzoylacetyl-CoA <=> Benzoyl-CoA. Benzoylacetyl-CoA + CoA <=> Benzoyl-CoA + Acetyl-CoA (R05506, EC 2.3.1.16). Catalysed by acetyl-CoA acyltransferase: fadI, fadA.
- 4-Chlorocatechol <=> 3-Chloro-cis,cis-muconate. 4-Chlorocatechol + Oxygen <=> 3-Chloro-cis,cis-muconate (R04258, EC 1.13.11.1). Catalysed by catechol 1,2-dioxygenase: catA.
- Lactoyl-CoA <=> (S)-Lactate. Lactoyl-CoA + Acetate <=> (S)-Lactate + Acetyl-CoA (R05508, EC 2.8.3.1). Catalysed by propionate CoA-transferase: LGL98_12700, LGL98_22685.
- cis-2-Chloro-4-carboxymethylenebut-2-en-1,4-olide <=> 2-Chloromaleylacetate. cis-2-Chloro-4-carboxymethylenebut-2-en-1,4-olide + H2O <=> 2-Chloromaleylacetate (R05511, EC 3.1.1.45). Catalysed by carboxymethylenebutenolidase: LGL98_03590, LGL98_24035.
- trans-4-Carboxymethylenebut-2-en-4-olide <=> 2-Maleylacetate. trans-4-Carboxymethylenebut-2-en-4-olide + H2O <=> 2-Maleylacetate (R06838, EC 3.1.1.45). Catalysed by carboxymethylenebutenolidase: LGL98_03590, LGL98_24035.
- D-Mannonate <=> 2-Dehydro-3-deoxy-D-gluconate. D-Mannonate <=> 2-Dehydro-3-deoxy-D-gluconate + H2O (R05606, EC 4.2.1.8). Catalysed by mannonate dehydratase: uxuA (LGL98_02540), uxuA (LGL98_07760).
- 2,5-Dichloro-carboxymethylenebut-2-en-4-olide <=> 2,5-Dichloro-4-oxohex-2-enedioate. 2,5-Dichloro-carboxymethylenebut-2-en-4-olide + H2O <=> 2,5-Dichloro-4-oxohex-2-enedioate (R06835, EC 3.1.1.45). Catalysed by carboxymethylenebutenolidase: LGL98_03590, LGL98_24035.
- 1-Hydroxymethylnaphthalene <=> 1-Naphthaldehyde. 1-Hydroxymethylnaphthalene + NAD+ <=> 1-Naphthaldehyde + NADH + H+ (R06917, EC 1.1.1.1). Catalysed by alcohol dehydrogenase: LGL98_10775, fucO; S-(hydroxymethyl)glutathione dehydrogenase / alcohol dehydrogenase: LGL98_11210; acetaldehyde dehydrogenase / alcohol dehydrogenase: adhE; alcohol dehydrogenase, propanol-preferring: adhP.
- (2-Naphthyl)methanol <=> 2-Naphthaldehyde. (2-Naphthyl)methanol + NAD+ <=> 2-Naphthaldehyde + NADH + H+ (R06927, EC 1.1.1.1). Catalysed by alcohol dehydrogenase: LGL98_10775, fucO; S-(hydroxymethyl)glutathione dehydrogenase / alcohol dehydrogenase: LGL98_11210; acetaldehyde dehydrogenase / alcohol dehydrogenase: adhE; alcohol dehydrogenase, propanol-preferring: adhP.
- 3-Hydroxy-5-oxohexanoate <=> 3-Hydroxy-5-oxohexanoyl-CoA. 3-Hydroxy-5-oxohexanoate + Acetyl-CoA <=> 3-Hydroxy-5-oxohexanoyl-CoA + Acetate (R07832, EC 2.8.3.8). Catalysed by acetate CoA/acetoacetate CoA-transferase alpha subunit: LGL98_12540; acetate CoA/acetoacetate CoA-transferase beta subunit: LGL98_12545.
- Trinitrotoluene <=> 4-Hydroxylamino-2,6-dinitrotoluene. Trinitrotoluene + 2 NADPH + 2 H+ <=> 4-Hydroxylamino-2,6-dinitrotoluene + 2 NADP+ + H2O (R08014, EC 1.-.-.-). Catalysed by nitroreductase: nfsA (LGL98_16870); nitroreductase / dihydropteridine reductase: nfsB (LGL98_18560).
- Trinitrotoluene <=> 4-Hydroxylamino-2,6-dinitrotoluene. Trinitrotoluene + 2 NADH + 2 H+ <=> 4-Hydroxylamino-2,6-dinitrotoluene + 2 NAD+ + H2O (R08017, EC 1.-.-.-). Catalysed by nitroreductase: nfsA; nitroreductase / dihydropteridine reductase: nfsB.
- Trinitrotoluene <=> 2-Hydroxylamino-4,6-dinitrotoluene. Trinitrotoluene + 2 NADH + 2 H+ <=> 2-Hydroxylamino-4,6-dinitrotoluene + 2 NAD+ + H2O (R08042, EC 1.-.-.-). Catalysed by nitroreductase: nfsA; nitroreductase / dihydropteridine reductase: nfsB.
- Nerol <=> cis-Citral. Nerol + NADP+ <=> cis-Citral + NADPH + H+ (R08083, EC 1.1.1.183). Catalysed by alcohol/geraniol dehydrogenase (NADP+): LGL98_22245.
- 2-Fluorobenzoate <=> 2-Fluorocyclohexadiene-cis,cis-1,2-diol-1-carboxylate. 2-Fluorobenzoate + NADH + H+ + Oxygen <=> 2-Fluorocyclohexadiene-cis,cis-1,2-diol-1-carboxylate + NAD+ (R08100, EC 1.14.12.10). Catalysed by benzoate/toluate 1,2-dioxygenase subunit alpha: LGL98_11640; benzoate/toluate 1,2-dioxygenase subunit beta: benB.
- 2-Fluorobenzoate <=> 6-Fluorocyclohexadiene-cis,cis-1,2-diol-1-carboxylate. 2-Fluorobenzoate + NADH + H+ + Oxygen <=> 6-Fluorocyclohexadiene-cis,cis-1,2-diol-1-carboxylate + NAD+ (R08101, EC 1.14.12.10). Catalysed by benzoate/toluate 1,2-dioxygenase subunit alpha: LGL98_11640; benzoate/toluate 1,2-dioxygenase subunit beta: benB.
- 3-Fluorocatechol <=> 2-Fluoro-cis,cis-muconate. 3-Fluorocatechol + Oxygen <=> 2-Fluoro-cis,cis-muconate (R08114, EC 1.13.11.1). Catalysed by catechol 1,2-dioxygenase: catA.
- 5-Fluoromuconolactone <=> 2-Maleylacetate. 5-Fluoromuconolactone + H2O <=> 2-Maleylacetate + Hydrofluoric acid (R08120, EC 3.1.1.45). Catalysed by carboxymethylenebutenolidase: LGL98_03590, LGL98_24035.
- 4-Fluorocatechol <=> 3-Fluoro-cis,cis-muconate. 4-Fluorocatechol + Oxygen <=> 3-Fluoro-cis,cis-muconate (R08115, EC 1.13.11.1). Catalysed by catechol 1,2-dioxygenase: catA.
- 3-Fluoro-cis,cis-muconate <=> 4-Fluoromuconolactone (R08116, EC 5.5.1.1). Catalysed by muconate cycloisomerase: LGL98_11625.
- 4-Fluoromuconolactone <=> 2-Maleylacetate. 4-Fluoromuconolactone + H2O <=> 2-Maleylacetate + Hydrofluoric acid (R08121, EC 3.1.1.45). Catalysed by carboxymethylenebutenolidase: LGL98_03590, LGL98_24035.
- 3-Fluorobenzoate <=> 3-Fluorocyclohexadiene-cis,cis-1,2-diol-1-carboxylate. 3-Fluorobenzoate + NADH + Oxygen + H+ <=> 3-Fluorocyclohexadiene-cis,cis-1,2-diol-1-carboxylate + NAD+ (R08108, EC 1.14.12.10). Catalysed by benzoate/toluate 1,2-dioxygenase subunit alpha: LGL98_11640; benzoate/toluate 1,2-dioxygenase subunit beta: benB.
- 3-Fluorocyclohexadiene-cis,cis-1,2-diol-1-carboxylate <=> 3-Fluorocatechol. 3-Fluorocyclohexadiene-cis,cis-1,2-diol-1-carboxylate + NAD+ <=> 3-Fluorocatechol + NADH + CO2 + H+ (R08111, EC 1.3.1.25). Catalysed by dihydroxycyclohexadiene carboxylate dehydrogenase: LGL98_11655.
- 3-Fluorobenzoate <=> 5-Fluorocyclohexadiene-cis,cis-1,2-diol-1-carboxylate. 3-Fluorobenzoate + NADH + H+ + Oxygen <=> 5-Fluorocyclohexadiene-cis,cis-1,2-diol-1-carboxylate + NAD+ (R08109, EC 1.14.12.10). Catalysed by benzoate/toluate 1,2-dioxygenase subunit alpha: LGL98_11640; benzoate/toluate 1,2-dioxygenase subunit beta: benB.
- 5-Fluorocyclohexadiene-cis,cis-1,2-diol-1-carboxylate <=> 4-Fluorocatechol. 5-Fluorocyclohexadiene-cis,cis-1,2-diol-1-carboxylate + NAD+ <=> 4-Fluorocatechol + NADH + CO2 + H+ (R08112, EC 1.3.1.25). Catalysed by dihydroxycyclohexadiene carboxylate dehydrogenase: LGL98_11655.
- 4-Fluorobenzoate <=> 4-Fluorocyclohexadiene-cis,cis-1,2-diol-1-carboxylate. 4-Fluorobenzoate + NADH + H+ + Oxygen <=> 4-Fluorocyclohexadiene-cis,cis-1,2-diol-1-carboxylate + NAD+ (R08110, EC 1.14.12.10). Catalysed by benzoate/toluate 1,2-dioxygenase subunit alpha: LGL98_11640; benzoate/toluate 1,2-dioxygenase subunit beta: benB.
- 4-Fluorocyclohexadiene-cis,cis-1,2-diol-1-carboxylate <=> 4-Fluorocatechol. 4-Fluorocyclohexadiene-cis,cis-1,2-diol-1-carboxylate + NAD+ <=> 4-Fluorocatechol + NADH + CO2 + H+ (R08113, EC 1.3.1.25). Catalysed by dihydroxycyclohexadiene carboxylate dehydrogenase: LGL98_11655.
- Tetrachlorocatechol <=> Tetrachloro-cis,cis-muconate. Tetrachlorocatechol + Oxygen <=> Tetrachloro-cis,cis-muconate (R09134, EC 1.13.11.1). Catalysed by catechol 1,2-dioxygenase: catA.
- 2,3,5-Trichlorodienelactone <=> 2,3,5-Trichloromaleylacetate. 2,3,5-Trichlorodienelactone + H2O <=> 2,3,5-Trichloromaleylacetate (R09136, EC 3.1.1.45). Catalysed by carboxymethylenebutenolidase: LGL98_03590, LGL98_24035.
- 3-Chloro-2-methyldienelactone <=> 3-Chloro-2-methylmaleylacetate. 3-Chloro-2-methyldienelactone + H2O <=> 3-Chloro-2-methylmaleylacetate (R09220, EC 3.1.1.45). Catalysed by carboxymethylenebutenolidase: LGL98_03590, LGL98_24035.
- 2-Chloro-5-methyl-cis-dienelactone <=> 2-Chloro-5-methylmaleylacetate. 2-Chloro-5-methyl-cis-dienelactone + H2O <=> 2-Chloro-5-methylmaleylacetate (R09222, EC 3.1.1.45). Catalysed by carboxymethylenebutenolidase: LGL98_03590, LGL98_24035.
- Gallate <=> 1,2,3-Trihydroxybenzene. Gallate <=> 1,2,3-Trihydroxybenzene + CO2 (R03247, EC 4.1.1.59). Catalysed by gallate decarboxylase subunit C: LGL98_15390.
- Gallate <=> (1E)-4-Oxobut-1-ene-1,2,4-tricarboxylate. Gallate + Oxygen <=> (1E)-4-Oxobut-1-ene-1,2,4-tricarboxylate (R09565, EC 1.13.11.57). Catalysed by gallate dioxygenase: LGL98_00265.
- Ethanol <=> Acetaldehyde. Ethanol + Ubiquinone <=> Acetaldehyde + Ubiquinol (R09479, EC 1.1.5.5). Catalysed by alcohol dehydrogenase (quinone), cytochrome c subunit: LGL98_10510.
- 1D-chiro-Inositol <=> 1-Keto-D-chiro-inositol. 1D-chiro-Inositol + NAD+ <=> 1-Keto-D-chiro-inositol + NADH + H+ (R09951, EC 1.1.1.369). Catalysed by myo-inositol 2-dehydrogenase / D-chiro-inositol 1-dehydrogenase: LGL98_18795, LGL98_22285.
- 1-Keto-D-chiro-inositol <=> 2,4,6/3,5-Pentahydroxycyclohexanone (R09952, EC 5.3.99.11). Catalysed by 2-keto-myo-inositol isomerase: LGL98_22320.
- Methanesulfonic acid <=> Sulfite. Methanesulfonic acid + Reduced FMN + Oxygen <=> FMN + Sulfite + H2O + Formaldehyde (R10206, EC 1.14.14.34, 1.14.14.5). Catalysed by FMN reductase: ssuE (LGL98_16430); alkanesulfonate monooxygenase: ssuD (LGL98_04830), ssuD (LGL98_16440).
- 2,6-Dihydroxybenzoate <=> Resorcinol. 2,6-Dihydroxybenzoate <=> Resorcinol + CO2 (R11353, EC 4.1.1.103). Catalysed by gamma-resorcylate decarboxylase: LGL98_24275.
- Oxamate <=> Ammonia + Oxalate. Oxamate + H2O <=> Oxalate + Ammonia (R11617, EC 3.5.1.126). Catalysed by oxamate amidohydrolase: hpxW (LGL98_12235).
- 3,24-Dioxocholest-4-en-26-oyl-CoA <=> 3-Oxochol-4-en-24-oyl-CoA. 3,24-Dioxocholest-4-en-26-oyl-CoA + CoA <=> 3-Oxochol-4-en-24-oyl-CoA + Propanoyl-CoA (R13467, EC 2.3.1.16). Catalysed by acetyl-CoA acyltransferase: fadI, fadA.
- 3,22-Dioxochol-4-en-24-oyl-CoA <=> 3-Oxopregnene-20-carboxyl-CoA. 3,22-Dioxochol-4-en-24-oyl-CoA + CoA <=> 3-Oxopregnene-20-carboxyl-CoA + Acetyl-CoA (R13471, EC 2.3.1.16). Catalysed by acetyl-CoA acyltransferase: fadI, fadA.
- 3-[(3aS,4S,5R,7aS)-5-Hydroxy-7a-methyl-1-oxooctahydro-1H-inden-4-yl]-3-oxopropanoyl-CoA <=> (3aS,4S,5R,7aS)-5-Hydroxy-7a-methyl-1-oxooctahydro-1H-indene-4-carboxyl-CoA + Acetyl-CoA. 3-[(3aS,4S,5R,7aS)-5-Hydroxy-7a-methyl-1-oxooctahydro-1H-inden-4-yl]-3-oxopropanoyl-CoA + CoA <=> (3aS,4S,5R,7aS)-5-Hydroxy-7a-methyl-1-oxooctahydro-1H-indene-4-carboxyl-CoA + Acetyl-CoA (R13479, EC 2.3.1.16). Catalysed by acetyl-CoA acyltransferase: fadI, fadA.
- 9-Carboxy-6-methyl-3,7-dioxononanoyl-CoA <=> 7-Carboxy-4-methyl-5-oxoheptanoyl-CoA. 9-Carboxy-6-methyl-3,7-dioxononanoyl-CoA + CoA <=> 7-Carboxy-4-methyl-5-oxoheptanoyl-CoA + Acetyl-CoA (R13483, EC 2.3.1.16). Catalysed by acetyl-CoA acyltransferase: fadI, fadA.

[Other genes on the map]
- fucU (LGL98_04790): L-fucose mutarotase [K02431; EC 5.1.3.29]
- fdx (LGL98_06370): ferredoxin, 2Fe-2S [K04755]
- LGL98_04345: cupin domain-containing protein [K26933; EC 4.2.99.25]

This pathway is Microbial metabolism in diverse environments - Klebsiella africana.
KEGG pathway kar01120

[Modules complete in this genome]
- Pentose phosphate pathway (Pentose phosphate cycle) (M00004)
- Pentose phosphate pathway, oxidative phase, glucose-6P => ribulose-5P (M00006)
- Pentose phosphate pathway, non-oxidative phase, fructose-6P => ribose-5P (M00007)
- Entner-Doudoroff pathway, glucose-6P => glyceraldehyde-3P + pyruvate (M00008)
- Assimilatory sulfate reduction, sulfate => H2S (M00176)
- Homoprotocatechuate degradation, homoprotocatechuate => 2-oxohept-3-enedioate (M00533)
- Ascorbate degradation, ascorbate => D-xylulose-5P (M00550)
- Assimilatory nitrate reduction, nitrate => ammonia (M00531)
- Dissimilatory nitrate reduction, nitrate => ammonia (M00530)
- Benzoate degradation, benzoate => catechol / methylbenzoate => methylcatechol (M00551)
- Catechol ortho-cleavage, catechol => 3-oxoadipate (M00568)
- Galacturonate degradation, bacteria, galacturonate => pyruvate + glyceraldehyde-3P (M00631)
- Phosphate acetyltransferase-acetate kinase pathway, acetyl-CoA => acetate (M00579)
- CAM (Crassulacean acid metabolism), dark (M00168)
- Phenylacetate degradation, phenylaxetate => acetyl-CoA/succinyl-CoA (M00878)
- Lysine degradation, bacteria, L-lysine => succinate (M00956)

[Related pathways]
- Glycolysis / Gluconeogenesis; Citrate cycle (TCA cycle); Pentose phosphate pathway; Fructose and mannose metabolism; Ascorbate and aldarate metabolism; Purine metabolism; Glycine, serine and threonine metabolism; Lysine biosynthesis; Lysine degradation; Tyrosine metabolism; Phenylalanine metabolism; Chlorocyclohexane and chlorobenzene degradation; Benzoate degradation; Fluorobenzoate degradation; Phosphonate and phosphinate metabolism; Inositol phosphate metabolism; Pyruvate metabolism; Xylene degradation; Toluene degradation; Chloroalkane and chloroalkene degradation; Naphthalene degradation; Aminobenzoate degradation; Glyoxylate and dicarboxylate metabolism; Nitrotoluene degradation; Styrene degradation; Methane metabolism; Carbon fixation by Calvin cycle; Other carbon fixation pathways; Vitamin B6 metabolism; Nicotinate and nicotinamide metabolism; Pinene, camphor and geraniol degradation; Nitrogen metabolism; Sulfur metabolism; Caprolactam degradation
